Arginine and proline metabolism in an organism or community that the file does not name
Subsystem of SRR9206046.asm1 (Gibbons-Lab/2021_microbiome_course_data), a genome-scale metabolic model of an organism or community that the file does not name. It holds 26 reactions and 21 genes.
The model file names no subsystems; reactions are grouped by the subsystem or pathway that their identifiers have in BiGG, VMH, KEGG or MetaCyc, so a group may be only a fragment of its pathway.

- 4-Aminobutanoate + 2-Oxoglutarate -> L-Glutamate + Succinic semialdehyde in the cytosol. 4-aminobutyrate transaminase (EC 2.6.1.19), encoded by k141_54_83. Rhea 23352, 23353; KEGG R01648; MetaNetX MNXR95186.
- N2-Acetyl-L-ornithine + 2-Oxoglutarate <-> N-Acetyl-L-glutamate 5-semialdehyde + L-Glutamate in the cytosol. Acetylornithine transaminase (EC 2.6.1.11), encoded by k141_54_83 or k141_64_142. Rhea 18049, 18050; KEGG R02283; MetaNetX MNXR95388.
- N-Acetyl-L-glutamate 5-semialdehyde + NADP+ + Phosphate <-> N-Acetyl-L-glutamyl 5-phosphate + H+ + NADPH in the cytosol. N-acetyl-g-glutamyl-phosphate reductase (EC 1.2.1.38), encoded by k141_54_111. Rhea 21588, 21589; KEGG R03443; MetaNetX MNXR95530.
- ATP + L-Glutamate -> ADP + L-Glutamate 5-phosphate in the cytosol. Glutamate 5-kinase (EC 2.7.2.11), encoded by k141_11_63 or k141_11_64. Rhea 14877, 14878; KEGG R00239; MetaNetX MNXR100277.
- L-Glutamate 5-phosphate + H+ + NADPH -> L-Glutamate 5-semialdehyde + NADP+ + Phosphate in the cytosol. Glutamate-5-semialdehyde dehydrogenase (EC 1.2.1.41), encoded by k141_11_63. Rhea 19541, 19542; KEGG R03313; MetaNetX MNXR99896.
- L-Glutamate 5-semialdehyde -> 1-Pyrroline-5-carboxylate + H2O + H+ in the cytosol. L-glutamate 5-semialdehyde dehydratase (spontaneous), spontaneous (no gene). Rhea 28234, 28235; KEGG R03314; MetaNetX MNXR99897.
- 1-Pyrroline-5-carboxylate + 2 H+ + NADPH -> NADP+ + L-Proline in the cytosol. Pyrroline-5-carboxylate reductase (EC 1.5.1.2), encoded by k141_48_166. Rhea 14109, 14110; KEGG R01251; MetaNetX MNXR102302.
- Ornithine <-> Ammonium + L-Proline in the cytosol. Ornithine cyclodeaminase (EC 4.3.1.12), encoded by k141_54_103. Rhea 24368, 24369; KEGG R00671; MetaNetX MNXR102218.
- 1-Pyrroline-5-carboxylate + 2 H+ + NADH -> NAD+ + L-Proline in the cytosol. Pyrroline-5-carboxylate reductase(nadh) (EC 1.5.1.2, 1.5.99.8), encoded by k141_48_166. Rhea 14105, 14106; KEGG R01248; MetaNetX MNXR102303.
- 2-Oxoglutarate + Ornithine <-> L-Glutamate 5-semialdehyde + L-Glutamate in the cytosol. Ornithine transaminase (EC 2.6.1.13), encoded by k141_54_83 or k141_64_142. Rhea 25160, 25161; KEGG R00667; MetaNetX MNXR102220.
- L-Glutamate 5-phosphate + H+ + NADH -> L-Glutamate 5-semialdehyde + NAD+ + Phosphate in the cytosol. Glutamate 5 semialdehyde dehydrogenase (EC 1.2.1.41), encoded by k141_11_63. MetaNetX MNXR99898.
- N-Acetyl-L-glutamate + ATP -> N-Acetyl-L-glutamyl 5-phosphate + ADP in the cytosol. Acetylglutamate kinase (EC 2.7.2.8), encoded by k141_54_81. Rhea 14629, 14630; KEGG R02649; MetaNetX MNXR95256.
- N2-Acetyl-L-ornithine + H2O -> Acetate + Ornithine in the cytosol. Acetylornithine deacetylase (EC 3.5.1.14, 3.5.1.16), encoded by k141_40_138. Rhea 15941, 15942; KEGG R00669; MetaNetX MNXR95377.
- Carbamoyl phosphate + Ornithine <-> L-Citrulline + H+ + Phosphate in the cytosol. Ornithine carbamoyltransferase (EC 2.1.3.3), encoded by k141_0_187 or k141_54_82. Rhea 19513, 19514; KEGG R01398; MetaNetX MNXR102137.
- L-Aspartate + ATP + L-Citrulline -> AMP + N(omega)-(L-Arginino)succinate + H+ + Diphosphate in the cytosol. Argininosuccinate synthase (EC 6.3.4.5), encoded by k141_54_112 or k141_54_79. Rhea 10932, 10933; KEGG R01954; MetaNetX MNXR138060.
- N(omega)-(L-Arginino)succinate <-> L-Arginine + Fumarate in the cytosol. Argininosuccinate lyase (EC 4.3.2.1), encoded by k141_54_79. Rhea 24020, 24021; KEGG R01086; MetaNetX MNXR138059.
- L-Arginine + H+ -> Agmatine + CO2 in the cytosol. Arginine decarboxylase (EC 4.1.1.19), encoded by k141_48_70. Rhea 17641, 17642; KEGG R00566; MetaNetX MNXR95940.
- Agmatine + H2O -> Putrescine + Urea in the cytosol. Agmatinase (EC 3.5.3.11), encoded by k141_0_42. Rhea 13929, 13930; KEGG R01157; MetaNetX MNXR95554.
- 2-Oxoglutarate + Putrescine -> 4-Aminobutanal + L-Glutamate in the cytosol. Putrescine Transaminase (EC 2.6.1.29, 2.6.1.82), encoded by k141_64_142. Rhea 23816, 23817; KEGG R01155; MetaNetX MNXR103337.
- L-Arginine <-> D-Arginine in the cytosol. Arginine racemase, encoded by k141_60_40.
- H+ + Ornithine -> CO2 + Putrescine in the cytosol. Ornithine Decarboxylase (EC 4.1.1.17), encoded by k141_48_70. Rhea 22964, 22965; KEGG R00670; MetaNetX MNXR102209.
- H2O + L-Prolinylglycine -> Glycine + L-Proline in the cytosol. Aminopeptidase (pro-gly), encoded by k141_49_82. Rhea 28799, 28800; MetaNetX MNXR95829.
- 2 ATP + L-Glutamine + H2O + Bicarbonate -> 2 ADP + Carbamoyl phosphate + L-Glutamate + 2 H+ + Phosphate in the cytosol. Carbamoyl-phosphate synthase (glutamine-hydrolysing) (EC 6.3.5.5), encoded by k141_0_179 or k141_0_180 or k141_0_187 or (k141_0_179 and k141_0_180). Rhea 18633, 18634; KEGG R00575; MetaNetX MNXR96485.
- L 1 Pyrroline 3 hydroxy 5 carboxylate + 2 H+ + NADPH <-> Trans 4 Hydroxy L proline + NADP+ in the cytosol. L hydroxyproline reductase  NADP (EC 1.5.1.12, 1.5.1.2), no gene assigned. KEGG R03293; MetaNetX MNXR100699.
- L 1 Pyrroline 3 hydroxy 5 carboxylate + 2 H2O + NAD+ -> L erythro 4 Hydroxyglutamate + H+ + NADH in the cytosol. L-1-pyrroline-3-hydroxy-5-carboxylate dehydrogenase (EC 1.2.1.88, 1.5.1.12), no gene assigned. Rhea 31155, 31156; KEGG R04444; MetaNetX MNXR102616.
- 2-Oxoglutarate + L erythro 4 Hydroxyglutamate -> 4 Hydroxy 2 oxoglutarate + L-Glutamate in the cytosol. L erythro 4 Hydroxyglutamate2 oxoglutarate aminotransferase (EC 2.6.1.23), encoded by k141_0_66 or k141_37_24. MetaNetX MNXR97908.

Genes: k141_54_83, k141_54_81, k141_40_138, k141_64_142, k141_0_42, k141_54_111, k141_49_82, k141_48_70, k141_60_40, k141_54_79, k141_54_112, k141_0_179, k141_0_180, k141_0_187, k141_0_66, k141_37_24, k141_11_63, k141_11_64, k141_54_82, k141_54_103, k141_48_166